One subsystem of KBase model GCF_001887285.1, a genome-scale metabolic model of Microbacterium paludicola: 52 reactions and 43 genes.
The model file names no subsystems; reactions are grouped by the subsystem or pathway that their identifiers have in BiGG, VMH, KEGG or MetaCyc, so a group may be only a fragment of its pathway.

1. ATP:AMP phosphotransferase, EC 2.7.4.3
   ATP + AMP + H+ <-> 2 ADP  (cytosol)
   Genes: BO218_RS13240 and BO218_RS07330

2. 1-(5-Phospho-D-ribosyl)-5-amino-4-imidazolecarboxylate carboxy-lyase, EC 4.1.1.21
   H+ + 5'-Phosphoribosyl-4-carboxy-5-aminoimidazole -> CO2 + AIR  (cytosol)
   Genes: (BO218_RS15005 and BO218_RS15010) or BO218_RS15005 or BO218_RS15010

3. 2-(Formamido)-N1-(5-phosphoribosyl)acetamidine cyclo-ligase (ADP-forming), EC 6.3.3.1
   ATP + 5'-Phosphoribosylformylglycinamidine <-> ADP + Phosphate + H+ + AIR  (cytosol)
   Genes: BO218_RS10000

4. 2'-Deoxyguanosine 5'-monophosphate phosphohydrolase, EC 3.1.3.5
   H2O + dGMP -> Phosphate + Deoxyguanosine  (cytosol)
   Genes: BO218_RS02925

5. dGTP triphosphohydrolase, EC 3.1.5.1
   H2O + dGTP <-> Deoxyguanosine + Triphosphate  (cytosol)
   Genes: BO218_RS04860

6. Deoxyguanosine:orthophosphate ribosyltransferase, EC 2.4.2.1, 2.4.2.4
   Phosphate + Deoxyguanosine <-> Guanine + deoxyribose-1-phosphate  (cytosol)
   Genes: BO218_RS14940

7. guanosine:phosphate alpha-D-ribosyltransferase, EC 2.4.2.1, 2.4.2.15
   Phosphate + Guanosine <-> Guanine + Ribose 1-phosphate  (cytosol)
   Genes: BO218_RS14940

8. GMP:diphosphate 5-phospho-alpha-D-ribosyltransferase, EC 2.4.2.22, 2.4.2.7, 2.4.2.8
   PRPP + Guanine -> PPi + H+ + GMP  (cytosol)
   Genes: BO218_RS09465

9. Guanosine 5'-monophosphate phosphohydrolase, EC 3.1.3.5
   H2O + GMP -> Phosphate + Guanosine  (cytosol)
   Genes: BO218_RS02925

10. ATP:GMP phosphotransferase, EC 2.7.4.8
   ATP + H+ + GMP <-> ADP + GDP  (cytosol)
   Genes: BO218_RS02530

11. inosine:phosphate alpha-D-ribosyltransferase, EC 2.4.2.1, 2.4.2.15
   Phosphate + Inosine <-> HYXN + Ribose 1-phosphate  (cytosol)
   Genes: BO218_RS14940

12. IMP:diphosphate phospho-D-ribosyltransferase, EC 2.4.2.8
   PRPP + HYXN -> PPi + H+ + IMP  (cytosol)
   Genes: BO218_RS09465

13. IMP:L-aspartate ligase (GDP-forming), EC 6.3.4.4
   GTP + L-Aspartate + IMP -> Phosphate + GDP + 2 H+ + Adenylosuccinate  (cytosol)
   Genes: BO218_RS10485

14. N6-(1,2-dicarboxyethyl)AMP AMP-lyase (fumarate-forming), EC 4.3.2.2
   Adenylosuccinate <-> AMP + Fumarate  (cytosol)
   Genes: BO218_RS11860

15. 1-(5'-Phosphoribosyl)-5-amino-4-(N-succinocarboxamide)-imidazole AMP-lyase, EC 4.3.2.2
   SAICAR <-> H+ + Fumarate + AICAR  (cytosol)
   Genes: BO218_RS11860

16. 10-Formyltetrahydrofolate:5'-phosphoribosyl-5-amino-4-imidazolecarboxamide formyltransferase, EC 2.1.2.3
   10-Formyltetrahydrofolate + AICAR <-> Tetrahydrofolate + FAICAR  (cytosol)
   Genes: BO218_RS14470

17. 10-Formyltetrahydrofolate:5'-phosphoribosylglycinamide formyltransferase, EC 2.1.2.2
   10-Formyltetrahydrofolate + GAR <-> H+ + Tetrahydrofolate + N-Formyl-GAR  (cytosol)
   Genes: BO218_RS14465

18. 5'-Phosphoribosylformylglycinamide:L-glutamine amido-ligase (ADP-forming), EC 6.3.5.3
   H2O + ATP + L-Glutamine + N-Formyl-GAR -> ADP + Phosphate + L-Glutamate + H+ + 5'-Phosphoribosylformylglycinamidine  (cytosol)
   Genes: BO218_RS10115 and BO218_RS10120 and BO218_RS10435

19. IMP 1,2-hydrolase (decyclizing), EC 2.1.2.3, 3.5.4.10
   H2O + IMP <-> FAICAR  (cytosol)
   Genes: BO218_RS14470

20. Inosine 5'-monophosphate phosphohydrolase, EC 3.1.3.5, 3.1.3.99
   H2O + IMP -> Phosphate + Inosine  (cytosol)
   Genes: BO218_RS02925

21. IMP:NAD+ oxidoreductase, EC 1.1.1.205
   H2O + NAD + IMP <-> NADH + H+ + XMP  (cytosol)
   Genes: BO218_RS14065 and BO218_RS15330 and BO218_RS14085

22. Xanthosine-5'-phosphate:L-glutamine amido-ligase (AMP-forming), EC 6.3.5.2
   H2O + ATP + L-Glutamine + XMP -> PPi + AMP + L-Glutamate + 3 H+ + GMP  (cytosol)
   Genes: BO218_RS14100

23. Xanthosine 5'-phosphate phosphohydrolase, EC 3.1.3.5
   H2O + XMP -> Phosphate + Xanthosine  (cytosol)
   Genes: BO218_RS02925

24. Xanthosine:orthophosphate ribosyltransferase, EC 2.4.2.-, 2.4.2.1
   Phosphate + Xanthosine <-> XAN + Ribose 1-phosphate  (cytosol)
   Genes: BO218_RS14940

25. hypoxanthine:NAD+ oxidoreductase, EC 1.17.1.4
   H2O + NAD + HYXN <-> NADH + H+ + XAN  (cytosol)
   Genes: BO218_RS10145 or BO218_RS10140 or BO218_RS10145

26. xanthine:NAD+ oxidoreductase, EC 1.1.1.204, 1.17.1.4
   H2O + NAD + XAN -> NADH + H+ + Urate  (cytosol)
   Genes: BO218_RS10140 and BO218_RS10145

27. XMP:pyrophosphate phosphoribosyltransferase, EC 2.4.2.22, 2.4.2.8
   PRPP + XAN -> PPi + H+ + XMP  (cytosol)
   Genes: BO218_RS09465

28. Adenosine:phosphate alpha-D-ribosyltransferase, EC 2.4.2.1
   Phosphate + Adenosine <-> Adenine + Ribose 1-phosphate  (cytosol)
   Genes: BO218_RS14940

29. AMP:diphosphate phospho-D-ribosyltransferase, EC 2.4.2.7, 2.4.2.8
   PRPP + Adenine -> PPi + AMP + H+  (cytosol)
   Genes: BO218_RS10245

30. Deoxyadenosine:orthophosphate ribosyltransferase, EC 2.4.2.1
   Phosphate + Deoxyadenosine <-> Adenine + deoxyribose-1-phosphate  (cytosol)
   Genes: BO218_RS14940

31. Deoxyinosine:orthophosphate ribosyltransferase, EC 2.4.2.1, 2.4.2.4
   Phosphate + Deoxyinosine <-> HYXN + deoxyribose-1-phosphate  (cytosol)
   Genes: BO218_RS14940

32. 2'-Deoxyguanosine 5'-triphosphate:oxydized-thioredoxin 2'-oxidoreductase, EC 1.17.4.2
   GTP + trdrd -> H2O + dGTP + trdox  (cytosol)
   Genes: BO218_RS14250

33. ATP:dGDP phosphotransferase, EC 2.7.4.6
   ATP + dGDP <-> ADP + dGTP  (cytosol)
   Genes: BO218_RS03080

34. rxn04457
   5-Hydroxy-2-oxo-4-ureido-2,5-dihydro-1H-imidazole-5-carboxylate -> CO2 + (R)-Allantoin  (cytosol)

35. 5-phosphoribosylamine:diphosphate phospho-alpha-D-ribosyltransferase (glutamate-amidating), EC 2.4.2.14
   H2O + L-Glutamine + PRPP -> PPi + L-Glutamate + H+ + 5-Phosphoribosylamine  (cytosol)
   Genes: BO218_RS09995

36. 5-Phospho-D-ribosylamine:glycine ligase (ADP-forming), EC 6.3.4.13
   ATP + Glycine + 5-Phosphoribosylamine -> ADP + Phosphate + H+ + GAR  (cytosol)
   Genes: BO218_RS10060

37. ATP:GDP phosphotransferase, EC 2.7.4.6
   ATP + GDP <-> ADP + GTP  (cytosol)
   Genes: BO218_RS03080

38. Adenosine 5'-monophosphate phosphohydrolase, EC 3.1.3.5
   H2O + AMP -> Phosphate + Adenosine  (cytosol)
   Genes: BO218_RS02925

39. Adenosine aminohydrolase, EC 3.5.4.4
   H2O + H+ + Adenosine -> NH3 + Inosine  (cytosol)
   Genes: BO218_RS09540 and BO218_RS14875

40. ATP:(d)GMP phosphotransferase, EC 2.7.4.12, 2.7.4.8
   ATP + H+ + dGMP <-> ADP + dGDP  (cytosol)
   Genes: BO218_RS02530

41. 1-(5-Phosphoribosyl)-5-amino-4-carboxyimidazole:L-aspartate ligase (ADP-forming), EC 6.3.2.6
   ATP + L-Aspartate + 5'-Phosphoribosyl-4-carboxy-5-aminoimidazole -> ADP + Phosphate + H+ + SAICAR  (cytosol)
   Genes: BO218_RS10075

42. ATP:IDP phosphotransferase, EC 2.7.4.6
   ATP + IDP <-> ADP + ITP  (cytosol)
   Genes: BO218_RS03080

43. ADPribose ribophosphohydrolase, EC 3.6.1.-, 3.6.1.13, 3.6.1.21
   H2O + ADPribose -> AMP + 2 H+ + ribose-5-phosphate  (cytosol)
   Genes: BO218_RS05995 and BO218_RS04400 and BO218_RS12925 and BO218_RS14155

44. 2'-Deoxyadenosine 5'-diphosphate:oxidized-thioredoxin 2'-oxidoreductase, EC 1.17.4.1
   ADP + trdrd -> H2O + dADP + trdox  (cytosol)
   Genes: BO218_RS05500 and BO218_RS01395 and BO218_RS01400 and BO218_RS01390

45. ATP:dAMP phosphotransferase, EC 2.7.4.11, 2.7.4.3
   ATP + H+ + dAMP <-> ADP + dADP  (cytosol)
   Genes: BO218_RS13240 and BO218_RS07330

46. ATP:dADP phosphotransferase, EC 2.7.4.6
   ATP + dADP <-> ADP + dATP  (cytosol)
   Genes: BO218_RS03080

47. ATP:GTP 3'-diphosphotransferase, EC 2.7.6.5
   ATP + GTP <-> AMP + 2 H+ + Guanosine 5'-triphosphate,3'-diphosphate  (cytosol)
   Genes: BO218_RS04425 or BO218_RS06935

48. ATP diphosphate-lyase (cyclizing; 3',5'-cyclic-AMP-forming), EC 4.6.1.1
   ATP -> PPi + H+ + cAMP  (cytosol)
   Genes: (BO218_RS05455 and BO218_RS10915) or (BO218_RS05455 and BO218_RS10915)

49. 2'-Deoxyadenosine 5'-monophosphate phosphohydrolase, EC 3.1.3.5
   H2O + dAMP -> Phosphate + Deoxyadenosine  (cytosol)
   Genes: BO218_RS02925

50. Deoxyadenosine aminohydrolase, EC 3.5.4.4
   H2O + H+ + Deoxyadenosine -> NH3 + Deoxyinosine  (cytosol)
   Genes: BO218_RS09540 and BO218_RS14875

51. 2'-Deoxyguanosine 5'-diphosphate:oxidized-thioredoxin 2'-oxidoreductase, EC 1.17.4.1
   GDP + trdrd -> H2O + dGDP + trdox  (cytosol)
   Genes: BO218_RS01395 and BO218_RS05500 and BO218_RS01400 and BO218_RS01390

52. 2'-Deoxyadenosine 5'-triphosphate:oxydized-thioredoxin 2'-oxidoreductase, EC 1.17.4.2
   ATP + trdrd -> H2O + dATP + trdox  (cytosol)
   Genes: BO218_RS14250

Subsystem: Purine metabolism